Exchange and demand reactions in Intrasporangium chromatireducens Q5-1
Subsystem of 584657.9 (emmamglass/ProbioticsAndWomensHealth), a genome-scale metabolic model of Intrasporangium chromatireducens Q5-1. It holds 50 reactions.

Boundary reactions, extracellular, both ways: Choline; Mg; Oxaloacetate; PAN; Na+; L-Leucine; Cl-; Fe2+; BIOT; K+; L-Tyrosine; Thiamin; Co2+; Mn2+; Pyridoxol; Adenosine; Folate; Citrulline; Tetrathionate; Citrate; L-Methionine; L-Valine; Sulfate; L-Phenylalanine; Riboflavin; Phosphate; Nicotinamide; Ca2+; Deoxycytidine; L-Tryptophan; H+; methymenaquinol 7; H2O; Sulfite; L-Alanine; L-Arginine; L-Asparagine; L-Aspartate; L-Cysteine; L-Glutamine; L-Glutamate; Glycine; L-Histidine; L-Isoleucine; L-Lysine; L-Proline; L-Serine; L-Threonine; D-Glucose.

Boundary reactions, cytosol, leaves the system: Biomass.